AGORA 1.03 Enterococcus faecalis TX1322: Alanine and aspartate metabolism
Organism: Enterococcus faecalis TX1322
6 reactions and 10 genes.

1. Alanine glyoxylate aminotransferase (irreversible) (AGTi), EC 2.6.1.44
   L-alanine + glyoxylate → Glycine + pyruvate  (cytosol)
   Genes: 525278.3.peg.1422

2. Alanine Racemase (ALAR), EC 5.1.1.1
   L-alanine ⇌ D-alanine  (cytosol)
   Genes: 525278.3.peg.1696

3. D-alanine--D-alanine ligase (EC 6.3.2.4) (ALAALA)
   2 D-alanine + ATP → ADP + D-Alanyl-D-alanine + H+ + phosphate  (cytosol)
   Genes: 525278.3.peg.1692

4. L-Asparagine Amidohydrolase / Cyanoamino Acid Metabolism / Nitrogen Metabolism Ec:3.5.1.1 Ec:3.5.1.38 (r0127)
   L-asparagine + H2O → L-aspartate(1-) + Ammonium  (cytosol)
   Genes: 525278.3.peg.896

5. L-aspartase (ASPT), EC 4.3.1.1
   L-aspartate(1-) → Fumarate + Ammonium  (cytosol)
   Genes: 525278.3.peg.2418

6. Aspartate Transaminase (ASPTA), EC 2.6.1.1
   2-Oxoglutarate + L-aspartate(1-) ⇌ L-glutamate(1-) + Oxaloacetate  (cytosol)
   Genes: 525278.3.peg.1317 or 525278.3.peg.1738 or 525278.3.peg.2252 or 525278.3.peg.2572 or 525278.3.peg.706